salmonella (danielhyduke/cobrapy): 1 2 Propanediol Catabolism
Organism: Salmonella enterica subsp. enterica serovar Typhimurium str. LT2
4 reactions and 7 genes.

reaction | equation | compartment | EC | gene rule | PMID
12PPDRDH: R Propane 1 2 diol dehydratase | R-Propane-1-2-diol → H2O + Propanal | cytoplasm | - | pduC [STM2040] and pduD [STM2041] and pduE [STM2042] and pduG [STM2043] and pduH [STM2044] | -
ALCDPPAL: alcohol dehydrogenase Propanal | Propanal + Nicotinamide-adenine-dinucleotide--reduced + H ⇌ 1-Propanol + Nicotinamide-adenine-dinucleotide | cytoplasm | - | pduQ [STM2052] | -
COAPPALDH: CoA dependent Propanal dehydrogenase | Nicotinamide-adenine-dinucleotide + Propanal + Coenzyme-A ⇌ Propanoyl-CoA + Nicotinamide-adenine-dinucleotide--reduced + H | cytoplasm | - | pduP [STM2051] | -
12PPDSDH: S Propane 1 2 diol dehydratase | S-Propane-1-2-diol → Propanal + H2O | cytoplasm | - | pduC [STM2040] and pduD [STM2041] and pduE [STM2042] and pduG [STM2043] and pduH [STM2044] | -

Genes: pduC, pduD, pduE, pduG, pduH, pduQ, pduP